2022527.0 (lanl/friendlyNets): Pyruvate metabolism
Organism: Prevotella sp. 885
3 reactions and 3 genes.
The model file names no subsystems; reactions are grouped by the subsystem or pathway that their identifiers have in BiGG, VMH, KEGG or MetaCyc, so a group may be only a fragment of its pathway.

reaction | equation | compartment | EC | gene rule | PMID
rxn00161_c0: (S)-Malate:NADP+ oxidoreductase(oxaloacetate-decarboxylating) | NADP + L-Malate → NADPH + CO2 + Pyruvate | cytosol | 1.1.1.40 | WP_094880539.1 | -
rxn00151_c0: ATP:pyruvate,phosphate phosphotransferase | ATP + Phosphate + Pyruvate → PPi + AMP + Phosphoenolpyruvate + 2 H+ | cytosol | 2.7.9.1 | WP_094881213.1 | -
rxn00157_c0: Acetyl-CoA:formate C-acetyltransferase | Acetyl-CoA + Formate → CoA + Pyruvate | cytosol | 2.3.1.54 | WP_094879499.1 | -